Cardiolipin Biosynthesis CL(i-12:0/15:0/18:2(9Z,11Z)/i-22:0) (SMP0232393)

Organism: Homo sapiens
Category: Metabolite Pathway / Metabolic

Reactions among these elements:
1. Dihydroxyacetone phosphate + NADH => Glycerol 3-phosphate + NAD; enzyme: Glycerol-3-phosphate dehydrogenase [NAD(+)], cytoplasmic (GPD1)
2. Isododecanoyl-CoA + Glycerol 3-phosphate => Coenzyme A + LysoPA(i-12:0/0:0); enzyme: Glycerol-3-phosphate acyltransferase (GPAM)

Proteins:
Glycerol-3-phosphate dehydrogenase [NAD(+)], cytoplasmic (GPD1, P21695); 1-Acyl-sn-glycerol-3-phosphate acyltransferase epsilon (AGPAT5, Q9NUQ2); Phosphatidate cytidylyltransferase 2 (CDS2, O95674); CDP-diacylglycerol--glycerol-3-phosphate 3-phosphatidyltransferase, mitochondrial (PGS1, Q32NB8); Phosphatidylglycerophosphatase and protein-tyrosine phosphatase 1 (PTPMT1, Q8WUK0); Cardiolipin synthase (CRLS1, Q9UJA2); Glycerol-3-phosphate acyltransferase

Genes in the diagram:
GPAM

Metabolites:
CDP-DG(18:2(9Z,11Z)/i-22:0); Coenzyme A; Cytidine monophosphate; Cytidine triphosphate; Dihydroxyacetone phosphate; Glycerol 3-phosphate; Hydrogen Ion; Isododecanoyl-CoA; LysoPA(i-12:0/0:0); NAD; NADH; Pentadecanoyl-CoA; PG(16:0/16:0); Phosphate; Pyrophosphate; Water

Description:
Cardiolipin (CL) is an important component of the inner mitochondrial membrane where it constitutes about 20% of the total lipid composition. It is essential for the optimal function of numerous enzymes that are involved in mitochondrial energy metabolism (Wikipedia). Cardiolipin biosynthesis occurs mainly in the mitochondria, but there also exists an alternative synthesis route for CDP-diacylglycerol that takes place in the endoplasmic reticulum. This second route may supplement this pathway. All membrane-localized enzymes are coloured dark green in the image. First, dihydroxyacetone phosphate (or glycerone phosphate) from glycolysis is used by the cytosolic enzyme glycerol-3-phosphate dehydrogenase [NAD(+)] to synthesize sn-glycerol 3-phosphate. Second, the mitochondrial outer membrane enzyme glycerol-3-phosphate acyltransferase esterifies an acyl-group to the sn-1 position of sn-glycerol 3-phosphate to form 1-acyl-sn-glycerol 3-phosphate (lysophosphatidic acid or LPA). Third, the enzyme 1-acyl-sn-glycerol-3-phosphate acyltransferase converts LPA into phosphatidic acid (PA or 1,2-diacyl-sn-glycerol 3-phosphate) by esterifying an acyl-group to the sn-2 position of the glycerol backbone. PA is then transferred to the inner mitochondrial membrane to continue cardiolipin synthesis. Fourth, magnesium-dependent phosphatidate cytidylyltransferase catalyzes the conversion of PA into CDP-diacylglycerol. Fifth, CDP-diacylglycerol--glycerol-3-phosphate 3-phosphatidyltransferase synthesizes phosphatidylglycerophosphate (PGP). Sixth, phosphatidylglycerophosphatase and protein-tyrosine phosphatase dephosphorylates PGP to form phosphatidylglycerol (PG). Last, cardiolipin synthase catalyzes the synthesis of cardiolipin by transferring a phosphatidyl group from a second CDP-diacylglycerol to PG. It requires a divalent metal cation cofactor.

References:
PMID 16678169, PMID 21173190, PMID 22409430, PMID 18238778, PMID 16460752, PMID 24549054, PMID 7772607, PMID 14702039, PMID 17974005